AGORA2 Lactococcus lactis subsp lactis YF11: CoA synthesis
Organism: Lactococcus lactis subsp lactis YF11
9 reactions and 8 genes.
Reactions are grouped by the subsystem they have in other AGORA2 strains.

1. acyl-carrier protein synthase (ACPS1), EC 2.7.8.7
   apoprotein + Coenzyme A → acyl carrier protein + proton + adenosine 3,5-bismonophosphate(4-)  (cytoplasm)
   Genes: OUA_RS0103965
   MetaNetX MNXR81542

2. 2-dehydropantoate 2-reductase (DPR), EC 1.1.1.169
   2-Dehydropantoate + proton + Nicotinamide adenine dinucleotide phosphate - reduced → Nicotinamide adenine dinucleotide phosphate + (R)-Pantoate  (cytoplasm)
   Genes: 1149132.3.1235.peg

3. Pantothenate Kinase (PNTK), EC 2.7.1.33
   ATP + (R)-Pantothenate → D-4-Phosphopantothenate + ADP + proton  (cytoplasm)
   Genes: 1149132.3.1350_7.peg
   Rhea 16376; KEGG R03018; MetaNetX MNXR103050

4. Phosphopantothenate-Cysteine Ligase (PPNCL3), EC 6.3.2.-, 6.3.2.5
   D-4-Phosphopantothenate + ATP + L-cysteine → N-((R)-4-Phosphopantothenoyl)-L-cysteine + AMP + proton + Diphosphate  (cytoplasm)
   Genes: OUA_RS0102520
   Rhea 25159; KEGG R04230; MetaNetX MNXR103120

5. Phosphopantothenoylcysteine Decarboxylase (PPCDC), EC 4.1.1.36
   N-((R)-4-Phosphopantothenoyl)-L-cysteine + proton → Carbon dioxide + Pantetheine 4-phosphate  (cytoplasm)
   Genes: 1149132.3.484.peg
   Rhea 16796; KEGG R03269; MetaNetX MNXR103098

6. Phosphopantetheine Adenylyltransferase (Ec 2.7.7.3) (PTPAT)
   ATP + proton + Pantetheine 4-phosphate → Dephospho-CoA + Diphosphate  (cytoplasm)
   Genes: 1149132.3.2201_15.peg
   MetaNetX MNXR4514

7. Dephospho Coenzyme A Kinase (DPCOAK), EC 2.7.1.24
   ATP + Dephospho-CoA → ADP + Coenzyme A + proton  (cytoplasm)
   Genes: 1149132.3.562_12.peg
   Rhea 18248; KEGG R00130; MetaNetX MNXR97762

8. ATP:Pantothenate 4-Phosphotransferase (r0578), EC 2.7.1.33
   ATP + pantetheine ⇌ ADP + proton + Pantetheine 4-phosphate  (cytoplasm)
   Genes: 1149132.3.1350_7.peg
   MetaNetX MNXR5843

9. (R)-4-Phosphopantothenate:L-Cysteine Ligase Ec:6.3.2.5 (r0671)
   D-4-Phosphopantothenate + CTP + L-cysteine → N-((R)-4-Phosphopantothenoyl)-L-cysteine + CMP + proton + Diphosphate  (cytoplasm)
   Genes: 1149132.3.485.peg
   MetaNetX MNXR4400